Pathway: Metabolic pathways - Branchiostoma belcheri (Belcher's lancelet) (part 6 of 10)
KEGG pathway bbel01100
Organism: Branchiostoma belcheri (Belcher's lancelet) (Eukaryotes > Animals > other Chordates > Cephalochordates)
The steps and any description are KEGG's general ones. This genome's genes are matched to them by orthology.

## Further reactions
- Ubiquinone + Succinate <=> Ubiquinol + Fumarate (R13223, EC 1.3.5.1). Catalysed by succinate dehydrogenase (ubiquinone) flavoprotein subunit: 109476280; succinate dehydrogenase (ubiquinone) iron-sulfur subunit: 109479878.
- D-Ribose 5-phosphate <=> 5-Phospho-alpha-D-ribose 1-diphosphate. ATP + D-Ribose 5-phosphate <=> AMP + 5-Phospho-alpha-D-ribose 1-diphosphate (R01049, EC 2.7.6.1). Catalysed by ribose-phosphate pyrophosphokinase: 109477584.
- (Glc)3 (GlcNAc)2 (Man)9 (PP-Dol)1 + Protein asparagine <=> Dolichyl diphosphate + (Glc)3 (GlcNAc)2 (Man)9 (Asn)1. Protein asparagine + G00008 <=> Dolichyl diphosphate + G00009 (R05976, EC 2.4.99.18). Catalysed by dolichyl-diphosphooligosaccharide---protein glycosyltransferase: 109469391, 109474294; dolichyl-diphosphooligosaccharide---protein glycosyltransferase subunit 1 (ribophorin I): 109477340; dolichyl-diphosphooligosaccharide---protein glycosyltransferase subunit 2 (ribophorin II): 109483069; dolichyl-diphosphooligosaccharide---protein glycosyltransferase subunit DAD1/OST2: 109473738; dolichyl-diphosphooligosaccharide---protein glycosyltransferase subunit DDOST/WBP1: 109472652.
- ADP + Orthophosphate <=> ATP + H2O. ATP + H2O <=> ADP + Orthophosphate (R00086, EC 3.6.1.5). Catalysed by apyrase: 109478425.
- Malonyl-[acyl-carrier protein] + Hexadecanoyl-[acp] <=> 3-Oxostearoyl-[acp]. Hexadecanoyl-[acp] + Malonyl-[acyl-carrier protein] <=> 3-Oxostearoyl-[acp] + Acyl-carrier protein + CO2 (R07762, EC 2.3.1.179, 2.3.1.199). Catalysed by 3-oxoacyl-[acyl-carrier-protein] synthase II: 109470740; elongation of very long chain fatty acids protein 6: 109481369.
- Octanoyl-[acp] <=> Octanoic acid. Octanoyl-[acp] + H2O <=> Acyl-carrier protein + Octanoic acid (R08157, EC 3.1.2.21). Catalysed by medium-chain acyl-[acyl-carrier-protein] hydrolase: 109478146.
- Decanoyl-[acp] <=> Decanoic acid. Decanoyl-[acp] + H2O <=> Acyl-carrier protein + Decanoic acid (R08158, EC 3.1.2.21). Catalysed by medium-chain acyl-[acyl-carrier-protein] hydrolase: 109478146.
- Hexadecanoic acid <=> Palmitoyl-CoA. Palmitoyl-CoA + H2O <=> CoA + Hexadecanoic acid (R01274, EC 3.1.2.2). Catalysed by acyl-coenzyme A thioesterase 7: 109473649.
- Palmitoyl-CoA + Retinol <=> CoA + Retinyl palmitate (R02367, EC 2.3.1.76). Catalysed by diacylglycerol O-acyltransferase 1: 109473705.
- Links Retinyl palmitate and Hexadecanoic acid + Retinol. Retinyl palmitate + H2O <=> Retinol + Hexadecanoic acid (R02368, EC 3.1.1.-). Catalysed by patatin-like phospholipase domain-containing protein 4: 109477834.
- Retinol <=> Retinal. Retinol + NAD+ <=> Retinal + NADH + H+ (R02124, EC 1.1.1.1). Catalysed by S-(hydroxymethyl)glutathione dehydrogenase / alcohol dehydrogenase: 109481433; alcohol dehydrogenase, propanol-preferring: 109468286.
- Retinoate <=> all-trans-4-Hydroxyretinoic acid. Retinoate + [Reduced NADPH---hemoprotein reductase] + Oxygen <=> all-trans-4-Hydroxyretinoic acid + [Oxidized NADPH---hemoprotein reductase] + H2O (R08392, EC 1.14.14.1, 1.14.14.-). Catalysed by cytochrome P450 family 1 subfamily A1: 109480286; cytochrome P450 family 2 subfamily C: 109470437; cytochrome P450 family 3 subfamily A: 109463787, 109464201, 109467470, 109468932, 109469473, 109470714, 109471346, 109471464, 109475399, 109476094, 109477106, 109478808, 109484389, 109485683, 109485810, 109485811, 109485812, 109485813, 109486688; cytochrome P450 family 26 subfamily B: 109478512; cytochrome P450 family 26 subfamily C: 109478582.
- Retinal <=> Retinoate. Retinal + Oxygen + H2O <=> Retinoate + Hydrogen peroxide (R02125, EC 1.2.3.1). Catalysed by aldehyde oxidase: 109484006.
- Links Retinol and Retinyl ester. Acyl-CoA + Retinol <=> CoA + Retinyl ester (R02366, EC 2.3.1.76). Catalysed by diacylglycerol O-acyltransferase 1: 109473705.
- 11-cis-Retinol <=> 11-cis-Retinyl palmitate. Palmitoyl-CoA + 11-cis-Retinol <=> CoA + 11-cis-Retinyl palmitate (R08381, EC 2.3.1.76). Catalysed by diacylglycerol O-acyltransferase 1: 109473705.
- Retinol <=> Retinal. Retinol + NADP+ <=> Retinal + NADPH + H+ (R08379, EC 1.1.1.300). Catalysed by dehydrogenase/reductase SDR family member 4: 109483263; retinol dehydrogenase 13: 109488183.
- CoA <=> Acyl-carrier protein. CoA + Apo-[acyl-carrier protein] <=> Adenosine 3',5'-bisphosphate + Acyl-carrier protein (R01625, EC 2.7.8.-). Catalysed by 4'-phosphopantetheinyl transferase: 109470671.
- Pantetheine 4'-phosphate <=> Dephospho-CoA. Dephospho-CoA + H2O <=> Pantetheine 4'-phosphate + AMP (R03036, EC 3.6.1.9). Catalysed by ectonucleotide pyrophosphatase/phosphodiesterase family member 1/3: 109463229, 109481011.
- Acetyl-CoA <=> Malonyl-CoA. Malonyl-CoA <=> Acetyl-CoA + CO2 (R00233, EC 4.1.1.9). Catalysed by malonyl-CoA decarboxylase: 109487343.
- Malonyl-CoA <=> Very-long-chain 3-oxoacyl-CoA. Very-long-chain acyl-CoA + Malonyl-CoA <=> Very-long-chain 3-oxoacyl-CoA + CO2 + CoA (R10825, EC 2.3.1.199). Catalysed by elongation of very long chain fatty acids protein 6: 109481369; elongation of very long chain fatty acids protein 2: 109480708; elongation of very long chain fatty acids protein 5: 109481377; elongation of very long chain fatty acids protein 4: 109476011, 109482923.
- Acetoacetyl-CoA <=> Acetoacetate. Succinyl-CoA + Acetoacetate <=> Succinate + Acetoacetyl-CoA (R00410, EC 2.8.3.5). Catalysed by 3-oxoacid CoA-transferase: 109476114.
- Cholesterol <=> Cholesterol sulfate. Cholesterol + Sulfate <=> Cholesterol sulfate + H2O (R08941, EC 3.1.6.2). Catalysed by steryl-sulfatase: 109464872, 109467856.
- Cholesterol <=> Cholesterol sulfate. Cholesterol + 3'-Phosphoadenylyl sulfate <=> Cholesterol sulfate + Adenosine 3',5'-bisphosphate (R08977, EC 2.8.2.2). Catalysed by alcohol sulfotransferase: 109471690.
- Carnosine <=> beta-Alanyl-N(pi)-methyl-L-histidine. S-Adenosyl-L-methionine + Carnosine <=> S-Adenosyl-L-homocysteine + beta-Alanyl-N(pi)-methyl-L-histidine (R02144, EC 2.1.1.22). Catalysed by carnosine N-methyltransferase: 109464794.
- beta-Alanine <=> Carnosine. Carnosine + H2O <=> beta-Alanine + L-Histidine (R01166, EC 3.4.13.18). Catalysed by cytosolic nonspecific dipeptidase: 109475613.
- 3-Oxopropanoate <=> beta-Alanine. beta-Alanine + 2-Oxoglutarate <=> 3-Oxopropanoate + L-Glutamate (R00908, EC 2.6.1.19). Catalysed by 4-aminobutyrate aminotransferase / (S)-3-amino-2-methylpropionate transaminase: 109462863.
- Propanoyl-CoA <=> (S)-Methylmalonyl-CoA. (S)-Methylmalonyl-CoA <=> Propanoyl-CoA + CO2 (R00923, EC 4.1.1.-). Catalysed by ethylmalonyl-CoA/methylmalonyl-CoA decarboxylase: 109480902.
- Methylmalonate <=> (R)-Methylmalonyl-CoA. Methylmalonate + CoA + ATP <=> (R)-Methylmalonyl-CoA + AMP + Diphosphate (R03383, EC 6.2.1.-). Catalysed by malonyl-CoA/methylmalonyl-CoA synthetase: 109480597.
- Propanoyl-CoA <=> 2-Methylacetoacetyl-CoA. Propanoyl-CoA + Acetyl-CoA <=> CoA + 2-Methylacetoacetyl-CoA (R00927, EC 2.3.1.16). Catalysed by acetyl-CoA acyltransferase 2: 109468596; acetyl-CoA acyltransferase: 109480959; acetyl-CoA acyltransferase 1: 109478130.
- Propanoyl-CoA <=> Enzyme N6-(S-propyldihydrolipoyl)lysine. Propanoyl-CoA + Enzyme N6-(dihydrolipoyl)lysine <=> CoA + Enzyme N6-(S-propyldihydrolipoyl)lysine (R10998, EC 2.3.1.168). Catalysed by 2-oxoisovalerate dehydrogenase E2 component (dihydrolipoyl transacylase): 109483495.
- 2,5-Dichloro-4-oxohex-2-enedioate <=> 2,5-Dichloro-carboxymethylenebut-2-en-4-olide. 2,5-Dichloro-carboxymethylenebut-2-en-4-olide + H2O <=> 2,5-Dichloro-4-oxohex-2-enedioate (R06835, EC 3.1.1.45). Catalysed by carboxymethylenebutenolidase: 109463085.
- L-Glutamate <=> L-Glutamine. L-Glutamine + H2O <=> L-Glutamate + Ammonia (R00256, EC 3.5.1.2, 6.3.5.5). Catalysed by glutaminase: 109477884; carbamoyl-phosphate synthase / aspartate carbamoyltransferase / dihydroorotase: 109481007.
- 2-Oxoglutaramate <=> 2-Oxoglutarate. 2-Oxoglutaramate + H2O <=> 2-Oxoglutarate + Ammonia (R00269, EC 3.5.1.3). Catalysed by omega-amidase: 109486701.
- 2-Oxoglutarate <=> L-Glutamate. 2 L-Glutamate + NAD+ <=> L-Glutamine + 2-Oxoglutarate + NADH + H+ (R00093, EC 1.4.1.14). Catalysed by glutamate synthase (NADH): 109473320.
- L-Glutamate <=> (S)-1-Pyrroline-5-carboxylate. (S)-1-Pyrroline-5-carboxylate + NAD+ + 2 H2O <=> L-Glutamate + NADH + H+ (R00707, EC 1.2.1.88). Catalysed by 1-pyrroline-5-carboxylate dehydrogenase: 109472637.
- 2-Oxoglutarate <=> L-Glutamate. L-Glutamate + NAD+ + H2O <=> 2-Oxoglutarate + Ammonia + NADH + H+ (R00243, EC 1.4.1.3). Catalysed by glutamate dehydrogenase (NAD(P)+): 109485497.
- Glycine + 2-Oxoglutarate <=> Glyoxylate + L-Glutamate. Glycine + H2O + Oxygen <=> Glyoxylate + Ammonia + Hydrogen peroxide (R00366, EC 1.4.3.3). Catalysed by D-amino-acid oxidase: 109467956, 109479126, 109479136.
- Glyoxylate <=> Glycolate. Glycolate + NADP+ <=> Glyoxylate + NADPH + H+ (R00465, EC 1.1.1.79). Catalysed by glyoxylate/hydroxypyruvate reductase: 109478149.
- Glyoxylate <=> (4R)-4-Hydroxy-2-oxoglutarate. (4R)-4-Hydroxy-2-oxoglutarate <=> Pyruvate + Glyoxylate (R00471, EC 4.1.3.16). Catalysed by 4-hydroxy-2-oxoglutarate aldolase: 109485298.
- (4R)-4-Hydroxy-2-oxoglutarate <=> L-erythro-4-Hydroxyglutamate. L-erythro-4-Hydroxyglutamate + 2-Oxoglutarate <=> (4R)-4-Hydroxy-2-oxoglutarate + L-Glutamate (R05052, EC 2.6.1.1). Catalysed by aspartate aminotransferase, cytoplasmic: 109471471; aspartate aminotransferase, mitochondrial: 109471291.
- L-erythro-4-Hydroxyglutamate <=> L-1-Pyrroline-3-hydroxy-5-carboxylate. L-1-Pyrroline-3-hydroxy-5-carboxylate + NAD+ + 2 H2O <=> L-erythro-4-Hydroxyglutamate + NADH + H+ (R04444, EC 1.2.1.88). Catalysed by 1-pyrroline-5-carboxylate dehydrogenase: 109472637.
- L-erythro-4-Hydroxyglutamate <=> L-1-Pyrroline-3-hydroxy-5-carboxylate. L-1-Pyrroline-3-hydroxy-5-carboxylate + NADP+ + 2 H2O <=> L-erythro-4-Hydroxyglutamate + NADPH + H+ (R04445, EC 1.2.1.88). Catalysed by 1-pyrroline-5-carboxylate dehydrogenase: 109472637.
- L-erythro-4-Hydroxyglutamate <=> L-4-Hydroxyglutamate semialdehyde. L-erythro-4-Hydroxyglutamate + NADH + H+ <=> L-4-Hydroxyglutamate semialdehyde + NAD+ + H2O (R05051, EC 1.2.1.88). Catalysed by 1-pyrroline-5-carboxylate dehydrogenase: 109472637.
- L-Serine + Glyoxylate <=> Glycine + Hydroxypyruvate. L-Serine + Pyruvate <=> Hydroxypyruvate + L-Alanine (R00585, EC 2.6.1.51). Catalysed by alanine-glyoxylate transaminase / serine-glyoxylate transaminase / serine-pyruvate transaminase: 109480036.
- Pyridoxine <=> Pyridoxine phosphate. Pyridoxine + Orthophosphate <=> Pyridoxine phosphate + H2O (R01911, EC 3.1.3.74). Catalysed by pyridoxal phosphate phosphatase PHOSPHO2: 109474649.
- Hydroxypyruvate <=> 2-Hydroxy-3-oxopropanoate (R01394, EC 5.3.1.22). Catalysed by hydroxypyruvate isomerase: 109472300.
- Glycine <=> L-Threonine. L-Threonine <=> Glycine + Acetaldehyde (R00751, EC 4.1.2.48). Catalysed by threonine aldolase: 109473866.
- L-Aspartate <=> N-Acetyl-L-aspartate. N-Acetyl-L-aspartate + H2O <=> Acetate + L-Aspartate (R00488, EC 3.5.1.15). Catalysed by aspartoacylase: 109485041.
- Acetaldehyde <=> Acetate. Acetaldehyde + NAD+ + H2O <=> Acetate + NADH + H+ (R00710, EC 1.2.1.3). Catalysed by aldehyde dehydrogenase (NAD+): 109463444, 109467600, 109476506; aldehyde dehydrogenase family 9 member A1: 109466188; aldehyde dehydrogenase family 7 member A1: 109476845.
- Pyruvate <=> (R)-Lactate. (R)-Lactate + 2 Ferricytochrome c <=> Pyruvate + 2 Ferrocytochrome c + 2 H+ (R00197, EC 1.1.2.4). Catalysed by D-lactate dehydrogenase (cytochrome): 109473557.
- Acetyl phosphate <=> Acetate. Acetyl phosphate + H2O <=> Acetate + Orthophosphate (R00317, EC 3.6.1.7). Catalysed by acylphosphatase: 109480851.
- Pyruvate <=> Acetyl-CoA. Pyruvate + CoA + NAD+ <=> Acetyl-CoA + CO2 + NADH + H+ (R00209, EC 1.2.1.104). Catalysed by pyruvate dehydrogenase E1 component subunit alpha: 109488105; pyruvate dehydrogenase E1 component subunit beta: 109467098; dihydrolipoyl dehydrogenase: 109486523; pyruvate dehydrogenase E2 component (dihydrolipoyllysine-residue acetyltransferase): 109479502.
- Pyruvate <=> L-Cysteine. L-Cysteine + H2O <=> Hydrogen sulfide + Pyruvate + Ammonia (R00782, EC 4.4.1.1, 4.4.1.13). Catalysed by kynurenine---oxoglutarate transaminase / cysteine-S-conjugate beta-lyase / glutamine---phenylpyruvate transaminase: 109466090; cystathionine gamma-lyase: 109476828.
- L-Cystine <=> Thiocysteine. L-Cystine + H2O <=> Pyruvate + Ammonia + Thiocysteine (R02408, EC 4.4.1.1, 4.4.1.13). Catalysed by kynurenine---oxoglutarate transaminase / cysteine-S-conjugate beta-lyase / glutamine---phenylpyruvate transaminase: 109466090; cystathionine gamma-lyase: 109476828.
- L-Cysteate <=> 3-Sulfopyruvate. L-Cysteate + 2-Oxoglutarate <=> 3-Sulfopyruvate + L-Glutamate (R02433, EC 2.6.1.1). Catalysed by aspartate aminotransferase, cytoplasmic: 109471471; aspartate aminotransferase, mitochondrial: 109471291.
- D-Cysteine <=> Pyruvate. D-Cysteine + H2O <=> Hydrogen sulfide + Ammonia + Pyruvate (R01874, EC 4.4.1.15). Catalysed by D-cysteine desulfhydrase: 109466949.
- 3-Sulfinylpyruvate <=> 3-Sulfino-L-alanine. 3-Sulfino-L-alanine + 2-Oxoglutarate <=> 3-Sulfinylpyruvate + L-Glutamate (R02619, EC 2.6.1.1). Catalysed by aspartate aminotransferase, cytoplasmic: 109471471; aspartate aminotransferase, mitochondrial: 109471291.
- 3-Sulfino-L-alanine <=> L-Cysteine. L-Cysteine + Oxygen <=> 3-Sulfino-L-alanine (R00893, EC 1.13.11.20). Catalysed by cysteine dioxygenase: 109468940.
- L-Cysteine + [Enzyme]-cysteine <=> [Enzyme]-S-sulfanylcysteine. [Enzyme]-cysteine + L-Cysteine <=> [Enzyme]-S-sulfanylcysteine + L-Alanine (R07460, EC 2.8.1.7). Catalysed by cysteine desulfurase: 109473891.
- 3-Sulfino-L-alanine <=> Hypotaurine. 3-Sulfino-L-alanine <=> Hypotaurine + CO2 (R02466, EC 4.1.1.15, 4.1.1.29). Catalysed by glutamate decarboxylase: 109469480; sulfinoalanine decarboxylase / aspartate 1-decarboxylase: 109475793.
- Taurine <=> L-Cysteate. L-Cysteate <=> Taurine + CO2 (R01682, EC 4.1.1.15, 4.1.1.29). Catalysed by glutamate decarboxylase: 109469480; sulfinoalanine decarboxylase / aspartate 1-decarboxylase: 109475793.
- Mercaptopyruvate <=> L-Cysteine. L-Cysteine + 2-Oxoglutarate <=> Mercaptopyruvate + Glutamate (R00896, EC 2.6.1.1). Catalysed by aspartate aminotransferase, cytoplasmic: 109471471; aspartate aminotransferase, mitochondrial: 109471291.
- Phosphoenolpyruvate <=> Pyruvate. Nucleoside triphosphate + Pyruvate <=> NDP + Phosphoenolpyruvate (R02320, EC 2.7.1.40). Catalysed by pyruvate kinase: 109465033.
- 2-Oxoglutarate <=> Succinyl-CoA. 2-Oxoglutarate + CoA + NAD+ <=> Succinyl-CoA + CO2 + NADH + H+ (R08549, EC 1.2.1.105). Catalysed by 2-oxoglutarate dehydrogenase E1 component: 109466663; dihydrolipoyl dehydrogenase: 109486523; 2-oxoglutarate dehydrogenase E2 component (dihydrolipoamide succinyltransferase): 109472242.
- D-Glutamate <=> D-Glutamine. D-Glutamine + H2O <=> D-Glutamate + Ammonia (R01579, EC 3.5.1.2). Catalysed by glutaminase: 109477884.
- D-Glutamate <=> 5-Oxo-D-proline. D-Glutamate <=> 5-Oxo-D-proline + H2O (R01583, EC 4.2.1.48). Catalysed by D-glutamate cyclase: 109473801, 109482494.
- trans,trans-Farnesyl diphosphate <=> Squalene. 2 trans,trans-Farnesyl diphosphate + NADPH + H+ <=> Squalene + 2 Diphosphate + NADP+ (R06223, EC 2.5.1.21). Catalysed by farnesyl-diphosphate farnesyltransferase: 109473113.
- Lanosterol <=> 4,4-Dimethyl-5alpha-cholesta-8,14,24-trien-3beta-ol. Lanosterol + 6 Reduced ferredoxin + 6 H+ + 3 Oxygen <=> 4,4-Dimethyl-5alpha-cholesta-8,14,24-trien-3beta-ol + Formate + 6 Oxidized ferredoxin + 4 H2O (R12323, EC 1.14.15.36). Catalysed by sterol 14alpha-demethylase: 109486589.
- Zymosterol <=> 5alpha-Cholesta-7,24-dien-3beta-ol (R04804, EC 5.3.3.5). Catalysed by cholestenol Delta-isomerase: 109487916.
- 2-Methylpropanoyl-CoA <=> 2-Methylprop-2-enoyl-CoA. 2-Methylpropanoyl-CoA + Acceptor <=> 2-Methylprop-2-enoyl-CoA + Reduced acceptor (R02661, EC 1.3.8.1, 1.3.8.5, 1.3.8.7). Catalysed by butyryl-CoA dehydrogenase: 109481233; acyl-CoA dehydrogenase: 109484541; short-chain 2-methylacyl-CoA dehydrogenase: 109471473.
- 2-Methylprop-2-enoyl-CoA <=> (S)-3-Hydroxyisobutyryl-CoA. 2-Methylprop-2-enoyl-CoA + H2O <=> (S)-3-Hydroxyisobutyryl-CoA (R04224, EC 4.2.1.17). Catalysed by enoyl-CoA hydratase: 109464975; enoyl-CoA hydratase / 3-hydroxyacyl-CoA dehydrogenase / 3,2-trans-enoyl-CoA isomerase: 109465671, 109480267; enoyl-CoA hydratase / long-chain 3-hydroxyacyl-CoA dehydrogenase: 109480946.
- (S)-3-Hydroxyisobutyryl-CoA <=> (S)-3-Hydroxyisobutyrate. (S)-3-Hydroxyisobutyryl-CoA + H2O <=> CoA + (S)-3-Hydroxyisobutyrate (R05064, EC 3.1.2.4). Catalysed by 3-hydroxyisobutyryl-CoA hydrolase: 109470197.
- (S)-3-Hydroxyisobutyrate <=> (S)-Methylmalonate semialdehyde. (S)-3-Hydroxyisobutyrate + NAD+ <=> (S)-Methylmalonate semialdehyde + NADH + H+ (R05066, EC 1.1.1.31). Catalysed by 3-hydroxyisobutyrate dehydrogenase: 109474284.
- (S)-Methylmalonate semialdehyde <=> Propanoyl-CoA. (S)-Methylmalonate semialdehyde + CoA + NAD+ <=> Propanoyl-CoA + CO2 + NADH + H+ (R00935, EC 1.2.1.27). Catalysed by malonate-semialdehyde dehydrogenase (acetylating) / methylmalonate-semialdehyde dehydrogenase: 109470998.
- (S)-Methylmalonate semialdehyde <=> Methylmalonate. (S)-Methylmalonate semialdehyde + NAD+ + H2O <=> Methylmalonate + NADH + H+ (R03869, EC 1.2.1.3). Catalysed by aldehyde dehydrogenase (NAD+): 109463444, 109467600, 109476506; aldehyde dehydrogenase family 9 member A1: 109466188; aldehyde dehydrogenase family 7 member A1: 109476845.
- (S)-Methylmalonate semialdehyde <=> Methylmalonate. Methylmalonate + Hydrogen peroxide <=> (S)-Methylmalonate semialdehyde + Oxygen + H2O (R03871, EC 1.2.3.1). Catalysed by aldehyde oxidase: 109484006.
- (S)-Methylmalonate semialdehyde <=> L-3-Aminoisobutanoate. L-3-Aminoisobutanoate + 2-Oxoglutarate <=> (S)-Methylmalonate semialdehyde + L-Glutamate (R04188, EC 2.6.1.22). Catalysed by 4-aminobutyrate aminotransferase / (S)-3-amino-2-methylpropionate transaminase: 109462863.
- 2-Methylpropanoyl-CoA <=> [Dihydrolipoyllysine-residue (2-methylpropanoyl)transferase] S-(2-methylpropanoyl)dihydrolipoyllysine. 2-Methylpropanoyl-CoA + Enzyme N6-(dihydrolipoyl)lysine <=> CoA + [Dihydrolipoyllysine-residue (2-methylpropanoyl)transferase] S-(2-methylpropanoyl)dihydrolipoyllysine (R02662, EC 2.3.1.168). Catalysed by 2-oxoisovalerate dehydrogenase E2 component (dihydrolipoyl transacylase): 109483495.
- (9Z,12Z,15Z)-Octadecatrienoic acid <=> Phosphatidylcholine. Phosphatidylcholine + H2O <=> 1-Acyl-sn-glycero-3-phosphocholine + (9Z,12Z,15Z)-Octadecatrienoic acid (R07859, EC 3.1.1.4). Catalysed by secretory phospholipase A2: 109462830, 109464209, 109468636, 109468640, 109470570, 109474620, 109474623, 109478353, 109483840, 109487311; cytosolic phospholipase A2: 109462020; calcium-independent phospholipase A2: 109483454; HRAS-like suppressor 3: 109475746, 109483502, 109483565, 109484161.
- Phosphatidylcholine <=> Phosphatidate. Phosphatidylcholine + H2O <=> Phosphatidate + Choline (R01310, EC 3.1.4.4). Catalysed by phospholipase D1/2: 109467279; phospholipase D3/4: 109475016, 109475037.
- Phosphatidylcholine <=> Phosphatidylserine. Phosphatidylcholine + L-Serine <=> Phosphatidylserine + Choline (R07377). Catalysed by phosphatidylserine synthase 1: 109463976.
- (9Z,12Z,15Z)-Octadecatrienoic acid <=> Phosphatidylcholine. Phosphatidylcholine + H2O <=> 2-Acyl-sn-glycero-3-phosphocholine + (9Z,12Z,15Z)-Octadecatrienoic acid (R07860, EC 3.1.1.32). Catalysed by HRAS-like suppressor 3: 109475746, 109483502, 109483565, 109484161.
- Phenylpyruvate <=> 2-Hydroxyphenylacetate. Phenylpyruvate + Oxygen <=> 2-Hydroxyphenylacetate + CO2 (R01372, EC 1.13.11.27). Catalysed by 4-hydroxyphenylpyruvate dioxygenase: 109467640.
- Phenylpyruvate <=> 2-Hydroxy-3-phenylpropenoate (R01378, EC 5.3.2.1). Catalysed by phenylpyruvate tautomerase: 109475171.
- 2-Phenylacetamide <=> Phenylacetic acid. 2-Phenylacetamide + H2O <=> Phenylacetic acid + Ammonia (R02540, EC 3.5.1.4). Catalysed by amidase: 109476898, 109477081.
- 3-Fumarylpyruvate <=> Fumarate + Pyruvate. 3-Fumarylpyruvate + H2O <=> Fumarate + Pyruvate (R01085, EC 3.7.1.5). Catalysed by acylpyruvate hydrolase: 109471532.
- Gentisate aldehyde <=> 2,5-Dihydroxybenzoate. 2,5-Dihydroxybenzoate + Hydrogen peroxide <=> Gentisate aldehyde + Oxygen + H2O (R02657, EC 1.2.3.1). Catalysed by aldehyde oxidase: 109484006.
- L-Phenylalanine <=> Phenethylamine. L-Phenylalanine <=> Phenethylamine + CO2 (R00699, EC 4.1.1.28). Catalysed by aromatic-L-amino-acid/L-tryptophan decarboxylase: 109462022, 109471696, 109483075.
- L-Phenylalanine <=> L-Tyrosine. Tetrahydrobiopterin + L-Phenylalanine + Oxygen <=> Dihydrobiopterin + L-Tyrosine + H2O (R01795, EC 1.14.16.1). Catalysed by phenylalanine-4-hydroxylase: 109476577.
- 3-(4-Hydroxyphenyl)pyruvate <=> 2-Hydroxy-3-(4-hydroxyphenyl)propenoate (R03342, EC 5.3.2.1). Catalysed by phenylpyruvate tautomerase: 109475171.
- Mandelonitrile <=> Prunasin. Prunasin + H2O <=> Mandelonitrile + D-Glucose (R02558, EC 3.2.1.21). Catalysed by beta-glucosidase: 109463116.
- Prunasin <=> Amygdalin. Prunasin + D-Glucose <=> Amygdalin + H2O (R02985, EC 3.2.1.21). Catalysed by beta-glucosidase: 109463116.
- Caffeate <=> Caffeoyl-CoA. ATP + Caffeate + CoA <=> AMP + Diphosphate + Caffeoyl-CoA (R01943, EC 6.2.1.12). Catalysed by 4-coumarate--CoA ligase: 109470465, 109471068, 109471070, 109483777, 109488242.
- Quercetin <=> Isoquercitrin. Isoquercitrin + H2O <=> Quercetin + beta-D-Glucose (R13065, EC 3.2.1.21). Catalysed by beta-glucosidase: 109463116.
- Ferulate <=> Feruloyl-CoA. ATP + Ferulate + CoA <=> AMP + Diphosphate + Feruloyl-CoA (R02194, EC 6.2.1.12). Catalysed by 4-coumarate--CoA ligase: 109470465, 109471068, 109471070, 109483777, 109488242.
- Sinapate <=> Sinapoyl-CoA. ATP + Sinapate + CoA <=> AMP + Diphosphate + Sinapoyl-CoA (R02221, EC 6.2.1.12). Catalysed by 4-coumarate--CoA ligase: 109470465, 109471068, 109471070, 109483777, 109488242.
- 5-Hydroxyferulic acid <=> 5-Hydroxyferuloyl-CoA. 5-Hydroxyferulic acid + CoA + ATP <=> 5-Hydroxyferuloyl-CoA + AMP + Diphosphate (R06583, EC 6.2.1.12). Catalysed by 4-coumarate--CoA ligase: 109470465, 109471068, 109471070, 109483777, 109488242.
- 4-Coumaryl alcohol <=> p-Hydroxyphenyl lignin (R04007, EC 1.11.1.7). Catalysed by peroxiredoxin 6: 109484681.
- Coniferyl alcohol <=> Guaiacyl lignin (R02596, EC 1.11.1.7). Catalysed by peroxiredoxin 6: 109484681.
- Sinapyl alcohol <=> Syringyl lignin (R03919, EC 1.11.1.7). Catalysed by peroxiredoxin 6: 109484681.
- cis-Aconitate <=> Itaconate. cis-Aconitate <=> Itaconate + CO2 (R02243, EC 4.1.1.6). Catalysed by aconitate decarboxylase: 109465562.
- 2,3-Bisphospho-D-glycerate <=> 2-Phospho-D-glycerate. 2,3-Bisphospho-D-glycerate + H2O <=> 2-Phospho-D-glycerate + Orthophosphate (R09532, EC 3.1.3.80). Catalysed by multiple inositol-polyphosphate phosphatase / 2,3-bisphosphoglycerate 3-phosphatase: 109481336.
- D-Ribulose 5-phosphate <=> D-Ribulose. ATP + D-Ribulose <=> ADP + D-Ribulose 5-phosphate (R01526, EC 2.7.1.47). Catalysed by D-ribulokinase: 109486290.
- GTP <=> GMP. GTP + H2O <=> GMP + Diphosphate (R00426, EC 3.6.1.9). Catalysed by ectonucleotide pyrophosphatase/phosphodiesterase family member 1/3: 109463229, 109481011.
- GMP <=> GDP. GDP + H2O <=> GMP + Orthophosphate (R00328, EC 3.6.1.5, 3.6.1.6). Catalysed by apyrase: 109478425; ectonucleoside triphosphate diphosphohydrolase 5/6: 109471006; soluble calcium-activated nucleotidase 1: 109482888; ectonucleoside triphosphate diphosphohydrolase 4: 109485251.
- GDP <=> GTP. GTP + H2O <=> GDP + Orthophosphate (R00335, EC 3.6.1.5). Catalysed by apyrase: 109478425.
- Guanosine 3',5'-bis(diphosphate) <=> GDP. Guanosine 3',5'-bis(diphosphate) + H2O <=> GDP + Diphosphate (R00336, EC 3.1.7.2). Catalysed by guanosine-3',5'-bis(diphosphate) 3'-pyrophosphohydrolase: 109468689.
- GDP <=> GTP. GTP + Pyruvate <=> GDP + Phosphoenolpyruvate (R00430, EC 2.7.1.40). Catalysed by pyruvate kinase: 109465033.
- GTP <=> 3',5'-Cyclic GMP. GTP <=> 3',5'-Cyclic GMP + Diphosphate (R00434, EC 4.6.1.1, 4.6.1.2). Catalysed by guanylate cyclase, other: 109482874, 109487695; adenylate cyclase 2: 109481983; adenylate cyclase 3: 109476282; adenylate cyclase 5: 109488308; adenylate cyclase 8: 109476272; adenylate cyclase 9: 109470759; adenylate cyclase 10: 109471048; guanylate cyclase soluble subunit beta: 109477794; guanylate cyclase 2F: 109463744; atrial natriuretic peptide receptor 1: 109463099, 109471352, 109486642; atrial natriuretic peptide receptor 2: 109465960, 109471369, 109474004, 109477830, 109486256.
- 3',5'-Cyclic GMP <=> GMP. 3',5'-Cyclic GMP + H2O <=> GMP (R01234, EC 3.1.4.17, 3.1.4.35). Catalysed by retinal rod rhodopsin-sensitive cGMP 3',5'-cyclic phosphodiesterase subunit delta: 109480095; cGMP-specific 3',5'-cyclic phosphodiesterase, invertebrate: 109485246; cGMP-dependent 3',5'-cyclic phosphodiesterase: 109467990; cAMP and cAMP-inhibited cGMP 3',5'-cyclic phosphodiesterase 10: 109481023; cGMP-inhibited 3',5'-cyclic phosphodiesterase A: 109476501.
- Guanine <=> GMP. GMP + Diphosphate <=> Guanine + 5-Phospho-alpha-D-ribose 1-diphosphate (R01229, EC 2.4.2.8). Catalysed by hypoxanthine phosphoribosyltransferase: 109482604.
- Xanthine <=> Xanthosine 5'-phosphate. Xanthosine 5'-phosphate + Diphosphate <=> Xanthine + 5-Phospho-alpha-D-ribose 1-diphosphate (R02142, EC 2.4.2.8). Catalysed by hypoxanthine phosphoribosyltransferase: 109482604.
- Xanthosine 5'-phosphate <=> Xanthosine. Xanthosine 5'-phosphate + H2O <=> Xanthosine + Orthophosphate (R02719, EC 3.1.3.5). Catalysed by 5'-nucleotidase: 109462907, 109463899, 109473631, 109477879, 109485272; 5'-nucleotidase: 109467597, 109474964, 109478600, 109485633.
- 1,7-Dimethylxanthine <=> 1,7-Dimethyluric acid. 1,7-Dimethylxanthine + Oxygen + H2O <=> 1,7-Dimethyluric acid + Hydrogen peroxide (R07977, EC 1.17.3.2). Catalysed by xanthine dehydrogenase/oxidase: 109467339, 109470035, 109472408, 109484060.
- dGTP <=> dGMP. dGTP + H2O <=> dGMP + Diphosphate (R01855, EC 3.6.1.-). Catalysed by XTP/dITP diphosphohydrolase: 109484594.
- Deoxyguanosine <=> dGMP. ATP + Deoxyguanosine <=> ADP + dGMP (R01967, EC 2.7.1.113). Catalysed by deoxycitidine/deoxyadenosine/deoxyguanosine kinase: 109481375.
- Deoxyguanosine <=> dGMP. dGMP + H2O <=> Deoxyguanosine + Orthophosphate (R01968, EC 3.1.3.5, 3.1.3.89). Catalysed by 5'-nucleotidase: 109462907, 109463899, 109473631, 109477879, 109485272; 5'-deoxynucleotidase: 109483104; 5'-nucleotidase: 109467597, 109474964, 109478600, 109485633.
- Dihydrofolate <=> Folate. Dihydrofolate + NAD+ <=> Folate + NADH + H+ (R02235, EC 1.5.1.3). Catalysed by dihydrofolate reductase: 109468634.
- Folate <=> Tetrahydrofolate. Tetrahydrofolate + 2 NAD+ <=> Folate + 2 NADH + 2 H+ (R00937, EC 1.5.1.3). Catalysed by dihydrofolate reductase: 109468634.
- Tetrahydrofolate <=> 10-Formyltetrahydrofolate. 10-Formyltetrahydrofolate + NADP+ + H2O <=> Tetrahydrofolate + CO2 + NADPH + H+ (R00941, EC 1.5.1.6). Catalysed by formyltetrahydrofolate dehydrogenase: 109477301.
- 5,10-Methylenetetrahydrofolate <=> 5-Methyltetrahydrofolate. 5-Methyltetrahydrofolate + NADP+ <=> 5,10-Methylenetetrahydrofolate + NADPH + H+ (R01224, EC 1.5.1.53). Catalysed by methylenetetrahydrofolate reductase (NADPH): 109472626.
- Tetrahydrofolate <=> Folinic acid. Folinic acid + L-Glutamate <=> Tetrahydrofolate + N-Formyl-L-glutamate (R03189, EC 2.1.2.5). Catalysed by glutamate formiminotransferase / formiminotetrahydrofolate cyclodeaminase: 109478816.
- 5,10-Methenyltetrahydrofolate <=> 5-Formiminotetrahydrofolate. 5-Formiminotetrahydrofolate + H+ <=> 5,10-Methenyltetrahydrofolate + Ammonia (R02302, EC 4.3.1.4). Catalysed by glutamate formiminotransferase / formiminotetrahydrofolate cyclodeaminase: 109478816.
- Tetrahydrofolate <=> 10-Formyltetrahydrofolate. L-Methionyl-tRNA + 10-Formyltetrahydrofolate <=> Tetrahydrofolate + N-Formylmethionyl-tRNA (R03940, EC 2.1.2.9). Catalysed by methionyl-tRNA formyltransferase: 109469001.
- Tetrahydrofolate <=> 5,10-Methenyltetrahydrofolate. 5'-Phosphoribosylglycinamide + 5,10-Methenyltetrahydrofolate + H2O <=> 5'-Phosphoribosyl-N-formylglycinamide + Tetrahydrofolate (R04326, EC 2.1.2.2). Catalysed by phosphoribosylamine--glycine ligase / phosphoribosylglycinamide formyltransferase / phosphoribosylformylglycinamidine cyclo-ligase: 109481176.
- Folate <=> Tetrahydrofolate. Tetrahydrofolate + 2 NADP+ <=> Folate + 2 NADPH + 2 H+ (R00940, EC 1.5.1.3). Catalysed by dihydrofolate reductase: 109468634.
- Dihydrofolate <=> Folate. Dihydrofolate + NADP+ <=> Folate + NADPH + H+ (R02236, EC 1.5.1.3). Catalysed by dihydrofolate reductase: 109468634.
- ADP <=> AMP. ADP + H2O <=> AMP + Orthophosphate (R00122, EC 3.6.1.5). Catalysed by apyrase: 109478425.
- AMP <=> Adenosine. ATP + Adenosine <=> ADP + AMP (R00185, EC 2.7.1.20). Catalysed by adenosine kinase: 109485512.
- Adenosine <=> Adenine. Adenosine + Orthophosphate <=> Adenine + alpha-D-Ribose 1-phosphate (R01561, EC 2.4.2.1). Catalysed by purine-nucleoside/S-methyl-5'-thioadenosine phosphorylase / adenosine deaminase: 109477014.
- AMP <=> Adenine. AMP + Diphosphate <=> Adenine + 5-Phospho-alpha-D-ribose 1-diphosphate (R00190, EC 2.4.2.7). Catalysed by adenine phosphoribosyltransferase: 109473890.
- P1,P4-Bis(5'-adenosyl)tetraphosphate <=> ATP. P1,P4-Bis(5'-adenosyl)tetraphosphate + H2O <=> ATP + AMP (R00184, EC 3.6.1.17). Catalysed by bis(5'-nucleosidyl)-tetraphosphatase: 109482408, 109482409.
- ATP <=> AMP. ATP + H2O <=> AMP + Diphosphate (R00087, EC 3.6.1.9). Catalysed by ectonucleotide pyrophosphatase/phosphodiesterase family member 1/3: 109463229, 109481011.
- ATP <=> 3',5'-Cyclic AMP. ATP <=> 3',5'-Cyclic AMP + Diphosphate (R00089, EC 4.6.1.1). Catalysed by adenylate cyclase 2: 109481983; adenylate cyclase 3: 109476282; adenylate cyclase 5: 109488308; adenylate cyclase 8: 109476272; adenylate cyclase 9: 109470759; adenylate cyclase 10: 109471048.
- 3',5'-Cyclic AMP <=> AMP. 3',5'-Cyclic AMP + H2O <=> AMP (R00191, EC 3.1.4.17, 3.1.4.53). Catalysed by cAMP-specific phosphodiesterase 4: 109475178; cGMP-dependent 3',5'-cyclic phosphodiesterase: 109467990; high affinity cAMP-specific 3',5'-cyclic phosphodiesterase 7: 109466089; high affinity cAMP-specific and IBMX-insensitive 3',5'-cyclic phosphodiesterase 8: 109482216; cAMP and cAMP-inhibited cGMP 3',5'-cyclic phosphodiesterase 10: 109481023; cGMP-inhibited 3',5'-cyclic phosphodiesterase A: 109476501.
- dATP <=> dADP. dATP + Pyruvate <=> dADP + Phosphoenolpyruvate (R01138, EC 2.7.1.40). Catalysed by pyruvate kinase: 109465033.
- dADP <=> dAMP. ATP + dAMP <=> ADP + dADP (R01547, EC 2.7.4.3). Catalysed by adenylate kinase: 109471969; adenylate/nucleoside-diphosphate kinase: 109481217.
- dAMP <=> Deoxyadenosine. dAMP + H2O <=> Deoxyadenosine + Orthophosphate (R02088, EC 3.1.3.5, 3.1.3.89). Catalysed by 5'-nucleotidase: 109462907, 109463899, 109473631, 109477879, 109485272; 5'-deoxynucleotidase: 109483104; 5'-nucleotidase: 109467597, 109474964, 109478600, 109485633.
- Deoxyadenosine <=> Deoxyinosine. Deoxyadenosine + H2O <=> Deoxyinosine + Ammonia (R02556, EC 3.5.4.4). Catalysed by adenosine deaminase: 109473520, 109479512; adenosine deaminase CECR1: 109466938.
- dAMP <=> Deoxyadenosine. ATP + Deoxyadenosine <=> ADP + dAMP (R02089, EC 2.7.1.76). Catalysed by deoxycitidine/deoxyadenosine/deoxyguanosine kinase: 109481375.
- Sulfite <=> Sulfate. Sulfite + Oxygen + H2O <=> Sulfate + Hydrogen peroxide (R00533, EC 1.8.3.1). Catalysed by sulfite oxidase: 109467530.
- Hydrogen sulfide <=> S-Sulfanylglutathione. Hydrogen sulfide + Glutathione + Quinone <=> S-Sulfanylglutathione + Hydroquinone (R11929, EC 1.8.5.8). Catalysed by eukaryotic sulfide quinone oxidoreductase: 109468972.
- S-Sulfanylglutathione <=> Sulfite. S-Sulfanylglutathione + Oxygen + H2O <=> Glutathione + Sulfite (R08678, EC 1.13.11.18). Catalysed by sulfur dioxygenase: 109470999.
- Cob(I)yrinate a,c diamide <=> Adenosyl cobyrinate a,c diamide. Cob(I)yrinate a,c diamide + ATP <=> Adenosyl cobyrinate a,c diamide + Triphosphate (R05220, EC 2.5.1.17). Catalysed by cob(I)alamin adenosyltransferase: 109483888.
- 1-(5'-Phosphoribosyl)-5-amino-4-imidazolecarboxamide <=> 5-Amino-4-imidazolecarboxyamide. 1-(5'-Phosphoribosyl)-5-amino-4-imidazolecarboxamide + Diphosphate <=> 5-Amino-4-imidazolecarboxyamide + 5-Phospho-alpha-D-ribose 1-diphosphate (R04378, EC 2.4.2.7). Catalysed by adenine phosphoribosyltransferase: 109473890.
